1003201.3 (emmamglass/ProbioticsAndWomensHealth): Exchange and demand reactions
Organism: Rickettsia typhi str. TH1527
56 reactions.

Boundary reactions, extracellular, both ways: L-Methionine; Thiamin; D-Fructose; L-Tryptophan; Folate; Citrulline; L-Threonine; Nicotinamide; L-Phenylalanine; Co2+; PAN; N2; Phosphate; Na+; Citrate; Cl-; L-Asparagine; Ca2+; Deoxycytidine; PQQH2; L-Leucine; Mg; Trithionate; Mn2+; K+; L-Cysteine; Fe2+; Nitrate; Oxaloacetate; L-Alanine; Riboflavin; L-Valine; L-Glutamate; BIOT; D-Ribose; L-Tyrosine; Oxalate; L-Histidine; Pyridoxol; Deoxyadenosine; L-Proline; H2O; H+; GLCN; Menaquinol 8; Nitrite; L-Arginine; L-Aspartate; L-Glutamine; Glycine; L-Isoleucine; L-Lysine; L-Serine; D-Glucose; Ubiquinone-8.
Boundary reactions, cytosol, leaves the system: Biomass.